One subsystem of Prevotella_sp._TF2-5_[PrespTF25_FD]-draft (thh32/MiMiC2), a genome-scale metabolic model of Prevotella sp.: 26 reactions and 3 genes.

1. 2,5-dioxopentanoate:NADP+ 5-oxidoreductase, EC 1.2.1.3, 1.1.1.70
   H2O + NADP + 2,5-Dioxopentanoate <-> 2 H+ + 2-Oxoglutarate + NADPH  (cytosol)
   Genes: scaffold00011_43575_44978
   KEGG R00264; MetaNetX MNXR106443

2. Acetaldehyde:NAD+ oxidoreductase, EC 1.2.1.3, 1.1.1.70
   H2O + NAD + Acetaldehyde -> 2 H+ + NADH + Acetate  (cytosol)
   Genes: scaffold00011_43575_44978
   KEGG R00710; MetaNetX MNXR95749

3. Acetate:CoA ligase (AMP-forming), EC 6.2.1.1
   ATP + CoA + Acetate -> H+ + PPi + AMP + Acetyl-CoA  (cytosol)
   Genes: scaffold00001_304029_305585
   KEGG R00235; MetaNetX MNXR95413

4. ATP:acetate adenylyltransferase, EC 6.2.1.1
   ATP + Acetate -> PPi + Acetyl adenylate  (cytosol)
   Genes: scaffold00001_304029_305585
   KEGG R00316; MetaNetX MNXR105307

5. acetyl adenylate:CoA acetyltransferase, EC 6.2.1.1
   CoA + Acetyl adenylate -> H+ + AMP + Acetyl-CoA  (cytosol)
   Genes: scaffold00001_304029_305585
   KEGG R00236; MetaNetX MNXR105304

6. 3-aminopropanal:NAD+ oxidoreductase, EC 1.2.1.19, 1.5.1.35
   2 H+ + NADH + beta-Alanine <-> H2O + NAD + 3-Aminopropanal  (cytosol)
   Genes: scaffold00011_43554_44972
   KEGG R00904; MetaNetX MNXR95748

7. D-Glyceraldehyde:NAD+ oxidoreductase, EC 1.2.1.3, 1.1.1.70
   H2O + NAD + D-Glyceraldehyde -> 2 H+ + NADH + Glycerate  (cytosol)
   Genes: scaffold00011_43575_44978
   KEGG R01752; MetaNetX MNXR100310

8. 4-Aminobutyraldehyde:NAD+ oxidoreductase, EC 1.2.1.3, 1.1.1.70
   H2O + NADP + 4-Aminobutanal -> 2 H+ + NADPH + GABA  (cytosol)
   Genes: scaffold00011_43575_44978
   KEGG R01986; MetaNetX MNXR94991

9. 4-aminobutanal:NAD+ 1-oxidoreductase, EC 1.2.1.19, 1.5.1.35
   H2O + NAD + 4-Aminobutanal -> 2 H+ + NADH + GABA  (cytosol)
   Genes: scaffold00011_43554_44972
   KEGG R02549; MetaNetX MNXR95191

10. Indole-3-acetaldehyde:NAD+ oxidoreductase, EC 1.2.1.3, 1.1.1.70
   H2O + NAD + Indoleacetaldehyde <-> 2 H+ + NADH + Indoleacetate  (cytosol)
   Genes: scaffold00011_43575_44978
   KEGG R02678; MetaNetX MNXR95744

11. 2-Propyn-1-al:NAD+ oxidoreductase, EC 1.2.1.3, 1.1.1.70
   H2O + NAD + 2-Propyn-1-al <-> 2 H+ + NADH + Propynoate  (cytosol)
   Genes: scaffold00011_43575_44978
   KEGG R02940; MetaNetX MNXR107839

12. D-Glucuronolactone:NAD+ oxidoreductase, EC 1.2.1.3, 1.1.1.70
   2 H2O + NAD + Glucurone -> 3 H+ + NADH + D-Glucarate  (cytosol)
   Genes: scaffold00011_43575_44978
   KEGG R02957; MetaNetX MNXR95753

13. 4-Trimethylammoniobutanal:NAD+ 1-oxidoreductase, EC 1.2.1.3, 1.1.1.70
   H2O + NAD + 4-Trimethylammoniobutanal <-> 2 H+ + NADH + gamma-butyrobetaine  (cytosol)
   Genes: scaffold00011_43575_44978
   KEGG R03283; MetaNetX MNXR108074

14. 3,4-Dihydroxyphenylacetaldehyde:NAD+ oxidoreductase, EC 1.2.1.3, 1.1.1.70
   H2O + NAD + Protocatechuatealdehyde <-> 2 H+ + NADH + Homoprotocatechuate  (cytosol)
   Genes: scaffold00011_43575_44978
   KEGG R03300; MetaNetX MNXR94831

15. (S)-Methylmalonate semialdehyde:NAD+ oxidoreductase, EC 1.2.1.3, 1.1.1.70
   H2O + NAD + 3-Oxo-2-methylpropanoate <-> 2 H+ + NADH + Methylmalonate  (cytosol)
   Genes: scaffold00011_43575_44978

16. Imidazole acetaldehyde:NAD+ oxidoreductase, EC 1.2.1.3, 1.1.1.70
   H2O + NAD + Imidazole acetaldehyde <-> 2 H+ + NADH + 4-Imidazoleacetate  (cytosol)
   Genes: scaffold00011_43575_44978
   KEGG R04065; MetaNetX MNXR95745

17. 3alpha,7alpha-Dihydroxy-5beta-cholestan-26-al:NAD+ oxidoreductase, EC 1.2.1.3, 1.1.1.70
   H2O + NAD + 3alpha,7alpha-Dihydroxy-5beta-cholestan-26-al <-> 2 H+ + NADH + 3alpha,7alpha-Dihydroxy-5beta-cholestanate  (cytosol)
   Genes: scaffold00011_43575_44978
   KEGG R04506; MetaNetX MNXR108934

18. 3,4-Dihydroxymandelaldehyde:NAD+ oxidoreductase, EC 1.2.1.3, 1.1.1.70
   H2O + NAD + 3,4-Dihydroxymandelaldehyde <-> 2 H+ + NADH + Dihydroxymandelic acid  (cytosol)
   Genes: scaffold00011_43575_44978
   KEGG R04882; MetaNetX MNXR109188

19. 3-Methoxy-4-hydroxyphenylglycolaldehyde:NAD+ oxidoreductase, EC 1.2.1.3, 1.1.1.70
   H2O + NAD + 3-Methoxy-4-hydroxyphenylglycolaldehyde <-> 2 H+ + NADH + Vanillylmandelic acid  (cytosol)
   Genes: scaffold00011_43575_44978
   KEGG R04891; MetaNetX MNXR109196

20. 5-Hydroxyindoleacetaldehyde:NAD+ oxidoreductase, EC 1.2.1.3, 1.1.1.70
   H2O + NAD + 5-Hydroxyindoleacetaldehyde <-> 2 H+ + NADH + 5-Hydroxyindoleacetate  (cytosol)
   Genes: scaffold00011_43575_44978
   KEGG R04903; MetaNetX MNXR109205

21. N4-Acetylaminobutanal:NAD+ oxidoreductase, EC 1.2.1.3, 1.1.1.70
   H2O + NAD + N4-Acetylaminobutanal <-> 2 H+ + NADH + 4-Acetamidobutanoate  (cytosol)
   Genes: scaffold00011_43575_44978
   KEGG R05050; MetaNetX MNXR101805

22. Chloroacetaldehyde:NAD+ oxidoreductase, EC 1.2.1.3, 1.1.1.70
   H2O + NAD + 2-Chloroethanal <-> 2 H+ + NADH + Chloroacetic acid  (cytosol)
   Genes: scaffold00011_43575_44978
   KEGG R05286; MetaNetX MNXR109457

23. Aldehyde:NAD+ oxidoreductase, EC 1.2.1.3, 1.1.1.70
   H2O + NAD + Perillaldehyde <-> 2 H+ + NADH + Perillic acid  (cytosol)
   Genes: scaffold00011_43575_44978
   KEGG R06366; MetaNetX MNXR110183

24. 1-octanal dehydrogenase (NAD+), EC 1.2.1.3, 1.1.1.70
   H2O + NAD + octanal <-> 2 H+ + NADH + octanoate  (cytosol)
   Genes: scaffold00011_43575_44978
   MetaNetX MNXR95760

25. fatty aldehyde dehydrogenase, EC 1.2.1.3, 1.1.1.70
   H2O + NAD + 1-Octanal <-> 2 H+ + NADH + octanoate  (cytosol)
   Genes: scaffold00011_43575_44978

26. 3-Butyn-1-al:NAD+ oxidoreductase, EC 1.2.1.3, 1.1.1.70
   H2O + NAD + 3-Butyn-1-al <-> 2 H+ + NADH + 3-Butynoate  (cytosol)
   Genes: scaffold00011_43575_44978

Genes: scaffold00001_304029_305585, scaffold00011_43575_44978, scaffold00011_43554_44972

Subsystem: ethanol degradation II